Path2Models BMID000000140850: Purine metabolism
Organism: Sulfolobus islandicus (strain L.D.8.5 / Lassen #2)
53 reactions and 88 genes.
The model assigns no subsystems; reactions are grouped by the KEGG pathway of their KEGG reaction, so a group may be only a fragment of its pathway. Arrows are two-way because the pipeline did not curate directions.

reaction | equation | compartment | EC | gene rule | PMID
ATP:pyruvate 2-O-phosphotransferase | pyruvate + ATP ⇌ H(+) + ADP + phosphoenolpyruvate | intracellular | 2.7.1.40 | LD85_1353 or LD85_2129 or LD85_1448 or MetaCyc_GHS5_1330_MONOMER | -
GTP:pyruvate 2-O-phosphotransferase | H(+) + pyruvate + GTP ⇌ H(+) + GDP(2-) + phosphoenolpyruvate | intracellular | 2.7.1.40 | LD85_1353 or LD85_2129 | -
2'-Deoxyguanosine 5'-diphosphate:oxidized-thioredoxin 2'-oxidoreductase | thioredoxin + GDP(2-) ⇌ thioredoxin disulfide + H2O + dGDP | intracellular | 1.17.4.1 | LD85_0295 or LD85_1405 or MetaCyc_GHS5_296_MONOMER | -
ATP:dGDP phosphotransferase | H(+) + ATP + dGDP ⇌ dGTP(3-) + ADP | intracellular | 2.7.4.6 | LD85_2129 or LD85_1353 or MetaCyc_GHS5_2132_MONOMER | -
Deoxyguanosine 5'-triphosphate:DNA deoxynucleotidyltransferase (DNA-directed) | diphosphate(3-) + DNA ⇌ dGTP(3-) + DNA | intracellular | 2.7.7.7 | LD85_0822 or LD85_1779 or LD85_1784 or LD85_2306 | -
2'-Deoxyguanosine 5'-triphosphate diphosphohydrolase | H2O + dGTP(3-) ⇌ H(+) + diphosphate(3-) + dGMP(2-) | intracellular | 3.5.4.25, 3.6.1.-, 3.6.1.19, 3.6.1.23, 3.6.1.55, 3.6.1.56 | LD85_1932 | -
5-phosphoribosylamine:diphosphate phospho-alpha-D-ribosyltransferase (glutamate-amidating) | H2O + L-glutamine zwitterion + 5-phosphoribosyl diphosphate ⇌ diphosphate(3-) + 5-phosphonato-D-ribosylaminium(1-) + L-glutamate | intracellular | 2.4.2.14 | LD85_1708 or LD85_1709 or MetaCyc_GHS5_1698_MONOMER or MetaCyc_GHS5_1699_MONOMER | -
Xanthosine-5'-phosphate:L-glutamine amido-ligase (AMP-forming) | H2O + 5'-xanthylate(2-) + ATP + L-glutamine zwitterion ⇌ 2 H(+) + diphosphate(3-) + GMP(3-) + AMP + L-glutamate | intracellular | 6.3.4.1, 6.3.5.2 | LD85_0245 or LD85_2401 or MetaCyc_GHS5_246_MONOMER | -
5'-Phosphoribosylformylglycinamide:L-glutamine amido-ligase (ADP-forming) | H2O + ATP + L-glutamine zwitterion + N(2)-formyl-N(1)-(5-phospho-D-ribosyl)glycinamide(2-) ⇌ H(+) + 2-(Formamido)-N1-(5-prime-phosphoribosyl)acetamidine + ADP + L-glutamate + phosphate | intracellular | 6.3.5.3 | LD85_1710 or LD85_1711 or MetaCyc_GHS5_1701_MONOMER or MetaCyc_GHS5_1702_MONOMER | -
2-(Formamido)-N1-(5-phosphoribosyl)acetamidine cyclo-ligase (ADP-forming) | H(+) + ATP + 2-(Formamido)-N1-(5-prime-phosphoribosyl)acetamidine ⇌ H(+) + 5-amino-1-(5-phosphonato-D-ribosyl)imidazol-3-ium + ADP + phosphate | intracellular | 6.3.3.1 | LD85_1706 or MetaCyc_GHS5_1696_MONOMER or MetaCyc_GHS5_2323_MONOMER | -
5-amino-1-(5-phospho-D-ribosyl)imidazole:carbon-dioxide ligase (ADP-forming) | 2 H(+) + 5-carboxylatoamino-1-(5-O-phosphonato-D-ribosyl)imidazole(3-) + ADP + phosphate ⇌ ATP + 5-amino-1-(5-phosphonato-D-ribosyl)imidazol-3-ium + bicarbonate | intracellular | 6.3.4.18 | LD85_1270 | -
1-(5-phospho-D-ribosyl)-5-amino-4-imidazolecarboxylate carboxy-lyase | 2 H(+) + 5-amino-1-(5-phosphonato-D-ribosyl)imidazole-4-carboxylate ⇌ CO(2) + 5-amino-1-(5-phosphonato-D-ribosyl)imidazol-3-ium | intracellular | 4.1.1.21 | MetaCyc_GHS5_1243_MONOMER or MetaCyc_GHS5_1244_MONOMER | -
ATP:carbamate phosphotransferase | 2 H(+) + carbamoyl phosphate(2-) + ADP ⇌ CO(2) + NH4(+) + ATP | intracellular | 2.7.2.2 | - | -
Xanthosine-5'-phosphate:ammonia ligase (AMP-forming) | 2 H(+) + diphosphate(3-) + GMP(3-) + AMP ⇌ NH4(+) + 5'-xanthylate(2-) + ATP | intracellular | 6.3.4.1, 6.3.5.2 | LD85_0245 or LD85_2401 or MetaCyc_GHS5_246_MONOMER | -
XTP pyrophosphohydrolase | H(+) + diphosphate(3-) + 5'-xanthylate(2-) ⇌ XTP(3-) + H2O | intracellular | 3.6.1.-, 3.6.1.19 | LD85_1932 or MetaCyc_GHS5_1927_MONOMER | -
GTP diphosphohydrolase (diphosphate-forming) | H2O + GTP ⇌ H(+) + diphosphate(3-) + GMP(3-) | intracellular | 3.5.4.25, 3.6.1.19, 3.6.1.55, 3.6.1.8, 3.6.1.9 | LD85_1932 | -
ATP diphosphate-lyase (cyclizing; 3',5'-cyclic-AMP-forming) | ATP ⇌ diphosphate(3-) + 3',5'-cyclic AMP(1-) | intracellular | 4.6.1.1 | LD85_2108 or MetaCyc_GHS5_2110_MONOMER | -
ATP:polynucleotide adenylyltransferase | ATP + A 3'-phosphopolynucleotide ⇌ diphosphate(3-) + A 3'-phosphopolynucleotide | intracellular | 2.7.7.19, 2.7.7.48, 2.7.7.6 | LD85_1426 or LD85_1596 or LD85_1918 or LD85_1946 or LD85_1947 or LD85_2068 or LD85_2084 or LD85_2131 or LD85_2132 or LD85_2133 or LD85_2134 or LD85_2315 or LD85_2319 or LD85_1734 or LD85_2069 or LD85_2070 | -
GTP:RNA guanylyltransferase (DNA-directed) | A 3'-phosphopolynucleotide + GTP ⇌ diphosphate(3-) + A 3'-phosphopolynucleotide | intracellular | 2.7.7.48, 2.7.7.6 | LD85_1426 or LD85_1596 or LD85_1918 or LD85_1946 or LD85_1947 or LD85_2068 or LD85_2084 or LD85_2131 or LD85_2132 or LD85_2133 or LD85_2134 or LD85_2315 or LD85_2319 or LD85_1734 or LD85_2069 or LD85_2070 | -
Deoxyadenosine 5'-triphosphate:DNA deoxynucleotidyltransferase (DNA-directed) | diphosphate(3-) + DNA ⇌ dATP + DNA | intracellular | 2.7.7.7 | LD85_0822 or LD85_1779 or LD85_1784 or LD85_2306 | -
ATP:dADP phosphotransferase | ATP + dADP ⇌ dATP + ADP | intracellular | 2.7.4.6 | LD85_2129 or LD85_1353 or MetaCyc_GHS5_2132_MONOMER | -
dATP:pyruvate 2-O-phosphotransferase | pyruvate + dATP ⇌ H(+) + dADP + phosphoenolpyruvate | intracellular | 2.7.1.40 | LD85_1353 or LD85_2129 | -
2'-Deoxyadenosine 5'-diphosphate:oxidized-thioredoxin 2'-oxidoreductase | thioredoxin + ADP ⇌ thioredoxin disulfide + H2O + dADP | intracellular | 1.17.4.1 | LD85_0295 or LD85_1405 or MetaCyc_GHS5_296_MONOMER | -
ATP:dAMP phosphotransferase | dADP + ADP ⇌ ATP + dAMP | intracellular | 2.7.4.11, 2.7.4.3 | LD85_1649 | -
dGTP:pyruvate 2-O-phosphotransferase | pyruvate + dGTP(3-) ⇌ H(+) + dGDP + phosphoenolpyruvate | intracellular | 2.7.1.40 | LD85_1353 or LD85_2129 | -
ATP:sulfate adenylyltransferase | H(+) + ATP + sulfate ⇌ diphosphate(3-) + adenosine 5'-phosphosulfate | intracellular | 2.7.7.4 | LD85_2729 or MetaCyc_GHS5_2730_MONOMER | -
Inosine 5'-triphosphate pyrophosphohydrolase | H2O + ITP(3-) ⇌ H(+) + diphosphate(3-) + IMP(2-) | intracellular | 3.6.1.-, 3.6.1.19, 3.6.1.8 | LD85_1932 or MetaCyc_GHS5_1927_MONOMER | -
IMP:L-aspartate ligase (GDP-forming) | H(+) + IMP(2-) + L-aspartate(1-) + GTP ⇌ 2 H(+) + GDP(2-) + N(6)-(1,2-dicarboxylatoethyl)-AMP(4-) + phosphate | intracellular | 6.3.4.4 | LD85_2117 or MetaCyc_GHS5_2119_MONOMER | -
N6-(1,2-dicarboxyethyl)AMP AMP-lyase (fumarate-forming) | AMP + fumarate(2-) ⇌ N(6)-(1,2-dicarboxylatoethyl)-AMP(4-) | intracellular | 4.3.2.2 | LD85_2120 or MetaCyc_GHS5_2122_MONOMER | -
ATP:GDP phosphotransferase | H(+) + GTP + ADP ⇌ ATP + GDP(2-) | intracellular | 2.7.4.6, 2.7.4.8 | LD85_2129 or LD85_1353 or MetaCyc_GHS5_2132_MONOMER | -
2'-Deoxyinosine-5'-triphosphate pyrophosphohydrolase | dITP + H2O ⇌ H(+) + diphosphate(3-) + dIMP | intracellular | 3.6.1.-, 3.6.1.19 | LD85_1932 or MetaCyc_GHS5_1927_MONOMER | -
GTP diphosphate-lyase (cyclizing; 3',5'-cyclic-GMP-forming) | diphosphate(3-) + 3',5'-cyclic GMP(1-) ⇌ GTP | intracellular | 4.6.1.1, 4.6.1.2 | LD85_2108 | -
5-Phospho-D-ribosylamine:glycine ligase (ADP-forming) | H(+) + N(1)-(5-phospho-D-ribosyl)glycinamide(1-) + ADP + phosphate ⇌ glycine + ATP + 5-phosphonato-D-ribosylaminium(1-) | intracellular | 6.3.4.13 | LD85_1707 or MetaCyc_GHS5_1697_MONOMER | -
ATP:D-ribose-5-phosphate diphosphotransferase | H(+) + AMP + 5-phosphoribosyl diphosphate ⇌ ATP + D-ribose 5-phosphate | intracellular | 2.7.6.1 | LD85_1292 or MetaCyc_GHS5_1267_MONOMER | -
D-Ribose 1,5-phosphomutase | alpha-D-ribose 1-phosphate(2-) ⇌ D-ribose 5-phosphate | intracellular | 5.4.2.2, 5.4.2.7 | LD85_2187 | -
ADP-ribose ribophosphohydrolase | H2O + ADP-D-ribose ⇌ 2 H(+) + AMP + D-ribose 5-phosphate | intracellular | 3.6.1.-, 3.6.1.13, 3.6.1.21, 3.6.1.53 | LD85_3111 | -
1-(5'-Phosphoribosyl)-5-amino-4-(N-succinocarboxamide)-imidazole AMP-lyase | (2S)-2-[5-amino-1-(5-O-phosphonato-beta-D-ribosyl)imidazole-4-carboxamido]succinate ⇌ 5-amino-1-(5-phospho-D-ribosyl)imidazole-4-carboxamide(2-) + fumarate(2-) | intracellular | 4.3.2.2 | LD85_2120 | -
5-formaminoimidazole-4-carboxamide-1-beta-D-ribofuranosyl 5'-monophosphate synthetase | ATP + 5-amino-1-(5-phospho-D-ribosyl)imidazole-4-carboxamide(2-) + formate ⇌ 5-formamido-1-(5-phospho-D-ribosyl)imidazole-4-carboxamide(2-) + ADP + phosphate | intracellular | 6.3.4.- | LD85_2118 or LD85_2119 | -
10-Formyltetrahydrofolate:5'-phosphoribosyl-5-amino-4-imidazolecarboxamide formyltransferase | 10-formyltetrahydrofolate(2-) + 5-amino-1-(5-phospho-D-ribosyl)imidazole-4-carboxamide(2-) ⇌ 5-formamido-1-(5-phospho-D-ribosyl)imidazole-4-carboxamide(2-) + (6S)-5,6,7,8-tetrahydrofolate | intracellular | 2.1.2.3 | LD85_2118 or LD85_2119 or LD85_2356 | -
10-Formyltetrahydrofolate:5'-phosphoribosylglycinamide formyltransferase | H(+) + N(2)-formyl-N(1)-(5-phospho-D-ribosyl)glycinamide(2-) + (6S)-5,6,7,8-tetrahydrofolate ⇌ 10-formyltetrahydrofolate(2-) + N(1)-(5-phospho-D-ribosyl)glycinamide(1-) | intracellular | 2.1.2.2 | LD85_2356 | -
1-(5-Phosphoribosyl)-5-amino-4-carboxyimidazole:L-aspartate ligase (ADP-forming) | H(+) + (2S)-2-[5-amino-1-(5-O-phosphonato-beta-D-ribosyl)imidazole-4-carboxamido]succinate + ADP + phosphate ⇌ ATP + L-aspartate(1-) + 5-amino-1-(5-phosphonato-D-ribosyl)imidazole-4-carboxylate | intracellular | 6.3.2.6 | LD85_1713 or MetaCyc_GHS5_1703_MONOMER | -
5-carboxyamino-1-(5-phospho-D-ribosyl)imidazole carboxymutase | 5-amino-1-(5-phosphonato-D-ribosyl)imidazole-4-carboxylate ⇌ 5-carboxylatoamino-1-(5-O-phosphonato-D-ribosyl)imidazole(3-) | intracellular | 5.4.99.18 | LD85_1271 | -
ATP:ADP phosphatransferase | ATP + ADP ⇌ ATP + ADP | intracellular | 2.4.2.12, 2.7.4.6, 3.6.4.10 | LD85_2129 or LD85_1353 | -
ATP:AMP phosphotransferase | AMP + ATP ⇌ 2 ADP | intracellular | 2.7.4.3 | LD85_1649 or MetaCyc_GHS5_1271_MONOMER or MetaCyc_GHS5_1638_MONOMER | -
Adenosine ribohydrolase | H2O + adenosine ⇌ adenine + beta-D-ribose | intracellular | 3.2.2.1, 3.2.2.7, 3.2.2.8 | LD85_0057 or LD85_1857 | -
Inosine ribohydrolase | H2O + inosine ⇌ hypoxanthine + beta-D-ribose | intracellular | 3.2.2.1, 3.2.2.2, 3.2.2.8 | LD85_0057 or LD85_1857 | -
Guanosine ribohydrolase | H2O + guanosine ⇌ guanine + beta-D-ribose | intracellular | 3.2.2.1, 3.2.2.2, 3.2.2.8 | LD85_0057 or LD85_1857 | -
Xanthosine ribohydrolase | H2O + xanthosine ⇌ 9H-xanthine + beta-D-ribose | intracellular | 3.2.2.1 | LD85_0057 or LD85_1857 | -
Adenosine:phosphate alpha-D-ribosyltransferase | adenosine + phosphate ⇌ adenine + alpha-D-ribose 1-phosphate(2-) | intracellular | 2.4.2.1, 2.4.2.28 | LD85_0057 or LD85_1857 | -
ATP:IDP phosphotransferase | H(+) + ATP + IDP ⇌ ITP(3-) + ADP | intracellular | 2.7.4.6 | LD85_2129 | -
guanosine 3'-diphosphate 5'-triphosphate 5'-phosphohydrolase | 2 H(+) + guanosine 3',5'-bis(diphosphate) + phosphate ⇌ H(+) + guanosine 3'-diphosphate 5'-triphosphate + H2O | intracellular | 3.6.1.11, 3.6.1.40 | LD85_0380 | -
ATP:dIDP phosphotransferase | dIDP + ATP ⇌ dITP + ADP | intracellular | 2.7.4.6 | LD85_2129 | -
ATP phosphohydrolase | H2O + ATP ⇌ H(+) + ADP + phosphate | intracellular | 3.6.3.6 | LD85_3116 or LD85_1770 or LD85_1772 or LD85_1773 or LD85_1774 or LD85_1775 or LD85_1776 or MetaCyc_GHS5_451_MONOMER or MetaCyc_GHS5_505_MONOMER or MetaCyc_GHS5_842_MONOMER or MetaCyc_GHS5_871_MONOMER or MetaCyc_GHS5_1366_MONOMER or MetaCyc_GHS5_1761_MONOMER or MetaCyc_GHS5_2423_MONOMER or MetaCyc_GHS5_216_MONOMER | -